Biosynthesis of nucleotide sugars - Salmo salar (Atlantic salmon)
KEGG pathway sasa01250
Organism: Salmo salar (Atlantic salmon) (Eukaryotes > Animals > Fishes > other Teleostei)
Projected from a reference pathway through KEGG orthologs, so not all of it need apply to this organism.
Class: Pathway map

## CMP-Neu5Ac/Neu5Gc biosynthesis, animals, UDP-GlcNAc => CMP-Neu5Ac => CMP-Neu5Gc (module M00955, complete in this genome)
1) UDP-N-acetyl-alpha-D-glucosamine => N-Acetyl-D-mannosamine. UDP-N-acetyl-alpha-D-glucosamine + H2O <=> N-Acetyl-D-mannosamine + UDP (R00414, EC 3.2.1.183). Catalysed by bifunctional UDP-N-acetylglucosamine 2-epimerase / N-acetylmannosamine kinase: 106602595, 106609886.
2) N-Acetyl-D-mannosamine => N-Acetyl-D-mannosamine 6-phosphate. ATP + N-Acetyl-D-mannosamine <=> ADP + N-Acetyl-D-mannosamine 6-phosphate (R02705, EC 2.7.1.60). Catalysed by bifunctional UDP-N-acetylglucosamine 2-epimerase / N-acetylmannosamine kinase: 106602595, 106609886.
3) N-Acetyl-D-mannosamine 6-phosphate => N-Acetylneuraminate 9-phosphate. N-Acetylneuraminate 9-phosphate + Orthophosphate <=> N-Acetyl-D-mannosamine 6-phosphate + Phosphoenolpyruvate + H2O (R04435, EC 2.5.1.56, 2.5.1.57). Catalysed by sialic acid synthase: nansa (100195066), 106594767, 106609889.
4) N-Acetylneuraminate 9-phosphate => N-Acetylneuraminate. N-Acetylneuraminate 9-phosphate + H2O <=> N-Acetylneuraminate + Orthophosphate (R01805, EC 3.1.3.29). Catalysed by N-acylneuraminate-9-phosphatase: nanp (106604799).
5) N-Acetylneuraminate <=> CMP-N-acetylneuraminate. CTP + N-Acetylneuraminate <=> Diphosphate + CMP-N-acetylneuraminate (R01117, EC 2.7.7.43). Catalysed by N-acylneuraminate/3-deoxy-D-glycero-D-galacto-nononate cytidylyltransferase: neua (100194895), 106576595, 106578766, 106590764, 106590838, 106593487, NEUA (106596479), 106597166, 106597185, 106597441, 106597467, 106597528, 106597536.
6) CMP-N-acetylneuraminate <=> CMP-N-glycoloylneuraminate. CMP-N-acetylneuraminate + 2 Ferrocytochrome b5 + Oxygen + 2 H+ <=> CMP-N-glycoloylneuraminate + 2 Ferricytochrome b5 + H2O (R01115, EC 1.14.18.2). Catalysed by CMP-N-acetylneuraminate monooxygenase: 106604887, 106609768, 106609788.

## UDP-GlcNAc biosynthesis, eukaryotes, Fru-6P => UDP-GlcNAc (module M00892, complete in this genome)
1) D-Fructose 6-phosphate => D-Glucosamine 6-phosphate. L-Glutamine + D-Fructose 6-phosphate <=> L-Glutamate + D-Glucosamine 6-phosphate (R00768, EC 2.6.1.16). Catalysed by glutamine---fructose-6-phosphate transaminase (isomerizing): gfpt1 (100195237), 106563757, 106585600, 106604909, 106611946.
2) D-Glucosamine 6-phosphate => N-Acetyl-D-glucosamine 6-phosphate. Acetyl-CoA + D-Glucosamine 6-phosphate <=> CoA + N-Acetyl-D-glucosamine 6-phosphate (R02058, EC 2.3.1.4). Catalysed by glucosamine-phosphate N-acetyltransferase: gnpnat1 (100195905).
3) N-Acetyl-D-glucosamine 6-phosphate <=> N-Acetyl-alpha-D-glucosamine 1-phosphate (R08193, EC 5.4.2.3). Catalysed by phosphoacetylglucosamine mutase: pgm3 (100194862).
4) N-Acetyl-alpha-D-glucosamine 1-phosphate => UDP-N-acetyl-alpha-D-glucosamine. UTP + N-Acetyl-alpha-D-glucosamine 1-phosphate <=> Diphosphate + UDP-N-acetyl-alpha-D-glucosamine (R00416, EC 2.7.7.23). Catalysed by UDP-N-acetylglucosamine/UDP-N-acetylgalactosamine diphosphorylase: 106560290, uap1l1 (106570552), 106584139.

## UDP-Glc biosynthesis, Glc => UDP-Glc (module M00549, complete in this genome)
1) alpha-D-Glucose => alpha-D-Glucose 6-phosphate. ATP + alpha-D-Glucose <=> ADP + alpha-D-Glucose 6-phosphate (R01786, EC 2.7.1.1, 2.7.1.2). Catalysed by hexokinase: 106564733, 106568009, 106580495, hk2 (106585103), 106587516, 106589825, hk1 (106612430), hkdc1 (106612435); glucokinase: gk (106580581), 106585167.
2) alpha-D-Glucose 6-phosphate => D-Glucose 1-phosphate. D-Glucose 1-phosphate <=> alpha-D-Glucose 6-phosphate (R00959, EC 5.4.2.2). Catalysed by phosphoglucomutase: pgm1 (100194572), pgm1 (106560477), 106568718; phosphoglucomutase / phosphopentomutase: pgm2 (106595213).
3) D-Glucose 1-phosphate => UDP-glucose. UTP + D-Glucose 1-phosphate <=> Diphosphate + UDP-glucose (R00289, EC 2.7.7.9). Catalysed by UTP--glucose-1-phosphate uridylyltransferase: ugpa (100195257), 106585850.

## GDP-Man biosynthesis, Man => GDP-Man (module M01015, complete in this genome)
1) D-Mannose => D-Mannose 6-phosphate. ATP + D-Mannose <=> ADP + D-Mannose 6-phosphate (R01326, EC 2.7.1.1). Catalysed by hexokinase: 106564733, 106568009, 106580495, hk2, 106587516, 106589825, hk1, hkdc1.
2) D-Mannose 6-phosphate <=> D-Mannose 1-phosphate (R01818, EC 5.4.2.8). Catalysed by phosphomannomutase: pmm2 (100196649), 106601236, 106607158.
3) D-Mannose 1-phosphate => GDP-mannose. GTP + D-Mannose 1-phosphate <=> Diphosphate + GDP-mannose (R00885, EC 2.7.7.13). Catalysed by mannose-1-phosphate guanylyltransferase: gmpaa (100196726), 106581839, gmppb (106583771).

## UDP-Gal biosynthesis, Gal => UDP-Gal (module M00554, complete in this genome)
1) alpha-D-Galactose => alpha-D-Galactose 1-phosphate. ATP + alpha-D-Galactose <=> ADP + alpha-D-Galactose 1-phosphate (R01092, EC 2.7.1.6). Catalysed by galactokinase: galk1 (106578898).
2) alpha-D-Galactose 1-phosphate => UDP-alpha-D-galactose. UDP-glucose + alpha-D-Galactose 1-phosphate <=> D-Glucose 1-phosphate + UDP-alpha-D-galactose (R00955, EC 2.7.7.12). Catalysed by UDPglucose--hexose-1-phosphate uridylyltransferase: galt (100195419).

## GDP-L-Fuc biosynthesis, GDP-Man => GDP-L-Fuc (module M01016, complete in this genome)
1) GDP-mannose => GDP-4-dehydro-6-deoxy-D-mannose. GDP-mannose <=> GDP-4-dehydro-6-deoxy-D-mannose + H2O (R00888, EC 4.2.1.47). Catalysed by GDPmannose 4,6-dehydratase: gmds (100196344).
2) GDP-4-dehydro-6-deoxy-D-mannose => GDP-L-fucose. GDP-L-fucose + NADP+ <=> GDP-4-dehydro-6-deoxy-D-mannose + NADPH + H+ (R05692, EC 1.1.1.271). Catalysed by GDP-L-fucose synthase: FCL (100136418), fcl (100196310), 106560379, 106564818, 106606805.

## GDP-L-Fuc biosynthesis, L-Fuc => GDP-L-Fuc (module M01001, complete in this genome)
1) L-Fucose => L-Fucose 1-phosphate. ATP + L-Fucose <=> ADP + L-Fucose 1-phosphate (R03161, EC 2.7.1.52). Catalysed by fucokinase: fcsk (106560702).
2) L-Fucose 1-phosphate => GDP-L-fucose. GTP + L-Fucose 1-phosphate <=> Diphosphate + GDP-L-fucose (R01951, EC 2.7.7.30). Catalysed by fucose-1-phosphate guanylyltransferase: fpgt (100195329).

## UDP-Xyl/L-Ara biosynthesis, UDP-Glc => UDP-Xyl => UDP-L-Ala (module M00997, partly present)
1) UDP-glucose => UDP-glucuronate. UDP-glucose + H2O + 2 NAD+ <=> UDP-glucuronate + 2 NADH + 2 H+ (R00286, EC 1.1.1.22). Catalysed by UDPglucose 6-dehydrogenase: 106563617, 106603042.
2) UDP-glucuronate => UDP-D-xylose. UDP-glucuronate <=> UDP-D-xylose + CO2 (R01384, EC 4.1.1.35). Catalysed by UDP-glucuronate decarboxylase: uxs1 (100196584), 106581982.
3) UDP-D-xylose <=> UDP-L-arabinose. Reaction R01473. No gene is listed for this step.

## UDP-GlcA biosynthesis, myo-inositol => GlcA => UDP-GlcA (module M00994, partly present)
1) myo-Inositol => D-Glucuronate. myo-Inositol + Oxygen <=> D-Glucuronate + H2O (R01184, EC 1.13.99.1). Catalysed by inositol oxygenase: miox (106561249).
2) D-Glucuronate => D-Glucuronate 1-phosphate. ATP + D-Glucuronate <=> ADP + D-Glucuronate 1-phosphate (R01476, EC 2.7.1.43). Catalysed by glucuronokinase: gkup (106612544).
3) D-Glucuronate 1-phosphate => UDP-glucuronate. Reaction R01381. No gene is listed for this step.

## Further reactions
dTDP-glucose => dTDP-4-oxo-6-deoxy-D-glucose. dTDP-glucose <=> dTDP-4-oxo-6-deoxy-D-glucose + H2O (R06513, EC 4.2.1.46). Catalysed by dTDP-glucose 4,6-dehydratase: tgds (106575546).
D-Fructose 6-phosphate <=> D-Mannose 6-phosphate. D-Mannose 6-phosphate <=> D-Fructose 6-phosphate (R00772, EC 5.3.1.8). Catalysed by mannose-6-phosphate isomerase: 106560745, 106584640, 106594018, 106599274.
N-Acetyl-alpha-D-galactosamine 1-phosphate => UDP-N-acetyl-D-galactosamine. UTP + N-Acetyl-alpha-D-galactosamine 1-phosphate <=> Diphosphate + UDP-N-acetyl-D-galactosamine (R10183, EC 2.7.7.83). Catalysed by UDP-N-acetylglucosamine/UDP-N-acetylgalactosamine diphosphorylase: 106560290, uap1l1, 106584139.
D-Mannose 6-phosphate => 3-Deoxy-D-glycero-D-galacto-non-2-ulopyranosonate 9-phosphate. Phosphoenolpyruvate + D-Mannose 6-phosphate + H2O <=> 3-Deoxy-D-glycero-D-galacto-non-2-ulopyranosonate 9-phosphate + Orthophosphate (R11439, EC 2.5.1.132). Catalysed by sialic acid synthase: nansa, 106594767, 106609889.
3-Deoxy-D-glycero-D-galacto-non-2-ulopyranosonate => CMP-3-deoxy-D-glycero-D-galacto-non-2-ulopyranosonate. CTP + 3-Deoxy-D-glycero-D-galacto-non-2-ulopyranosonate <=> Diphosphate + CMP-3-deoxy-D-glycero-D-galacto-non-2-ulopyranosonate (R11441, EC 2.7.7.92). Catalysed by N-acylneuraminate/3-deoxy-D-glycero-D-galacto-nononate cytidylyltransferase: neua, 106576595, 106578766, 106590764, 106590838, 106593487, NEUA, 106597166, 106597185, 106597441, 106597467, 106597528, 106597536.
N-Acetyl-D-glucosamine => N-Acetyl-D-glucosamine 6-phosphate. ATP + N-Acetyl-D-glucosamine <=> ADP + N-Acetyl-D-glucosamine 6-phosphate (R01201, EC 2.7.1.59). Catalysed by N-acetylglucosamine kinase: nagk (106578076).
UDP-glucose <=> UDP-alpha-D-galactose (R00291, EC 5.1.3.2). Catalysed by UDP-glucose 4-epimerase: 106578183, 106610806.
alpha-D-Glucose 6-phosphate <=> D-Fructose 6-phosphate (R13199, EC 5.3.1.9). Catalysed by glucose-6-phosphate isomerase: gpia (100196524), 106562377, 106587569.
D-Fructose => D-Fructose 6-phosphate. ATP + D-Fructose <=> ADP + D-Fructose 6-phosphate (R00760, EC 2.7.1.1). Catalysed by hexokinase: 106564733, 106568009, 106580495, hk2, 106587516, 106589825, hk1, hkdc1.
D-Glucosamine => D-Glucosamine 6-phosphate. ATP + D-Glucosamine <=> ADP + D-Glucosamine 6-phosphate (R01961, EC 2.7.1.1). Catalysed by hexokinase: 106564733, 106568009, 106580495, hk2, 106587516, 106589825, hk1, hkdc1.
N-Acetyl-D-galactosamine => N-Acetyl-alpha-D-galactosamine 1-phosphate. N-Acetyl-D-galactosamine + ATP <=> N-Acetyl-alpha-D-galactosamine 1-phosphate + ADP (R08967, EC 2.7.1.157). Catalysed by N-acetylgalactosamine kinase: galk2 (100194982).

## Modules complete in this genome
UDP-Glc biosynthesis, Glc => UDP-Glc (M00549)
UDP-Gal biosynthesis, Gal => UDP-Gal (M00554)
UDP-GlcNAc biosynthesis, eukaryotes, Fru-6P => UDP-GlcNAc (M00892)
CMP-Neu5Ac/Neu5Gc biosynthesis, animals, UDP-GlcNAc => CMP-Neu5Ac => CMP-Neu5Gc (M00955)
GDP-L-Fuc biosynthesis, GDP-Man => GDP-L-Fuc (M01016)
UDP-GlcNAc biosynthesis, GlcNAc => UDP-GlcNAc (M01003)
GDP-Man biosynthesis, Man => GDP-Man (M01015)
GDP-L-Fuc biosynthesis, L-Fuc => GDP-L-Fuc (M01001)
GDP-Man biosynthesis, Fru-6P => GDP-Man (M01000)
